Histidine metabolism in Streptococcus gordonii
Subsystem of 1302.83 (emmamglass/Bacterial_Pathogens_GENRE_Database), a genome-scale metabolic model of Streptococcus gordonii. It holds 15 reactions and 17 genes.
The model file names no subsystems; reactions are grouped by the subsystem or pathway that their identifiers have in BiGG, VMH, KEGG or MetaCyc, so a group may be only a fragment of its pathway.
The model names genes by KEGG entries, such as sgo:SGO_1804. These are probably homologs, not this organism's own genes.

- 4-Imidazolone-5-propanoate + H2O -> N-Formimino-L-glutamate in the cytosol. 4-imidazolone-5-propanoate amidohydrolase (EC 3.5.2.7), encoded by sgo:SGO_1804.
- 5-Formiminotetrahydrofolate + L-Glutamate <-> N-Formimino-L-glutamate + Tetrahydrofolate in the cytosol. 5-Formiminotetrahydrofolate:L-glutamate N-formiminotransferase (EC 2.1.2.5), encoded by acf:AciM339_1462 or ssa:SSA_0434.
- 4-Imidazolone-5-propanoate <-> H2O + Urocanate in the cytosol. 4,5-Dihydro-4-oxo-5-imidazolepropanoate hydro-lyase (EC 4.2.1.49), encoded by sgo:SGO_1805.
- ATP + PRPP -> PPi + H+ + Phosphoribosyl-ATP in the cytosol. Phosphoribosyladenosine Triphosphate:Pyrophosphate Phosphoribosyltransferase (EC 2.4.2.17), encoded by ssa:SSA_1448 or sgo:SGO_1409.
- Phosphoribosyl-ATP + H2O -> PPi + 2 H+ + Phosphoribosyl-AMP in the cytosol. Phosphoribosyl-Atp Pyrophosphatase (EC 3.6.1.31), encoded by sgo:SGO_1402.
- Phosphoribosyl-AMP + H2O <-> phosphoribosylformiminoaicar-phosphate in the cytosol. 1-(5-phospho-D-ribosyl)-AMP 1,6-hydrolase (EC 3.5.4.19), encoded by ssa:SSA_1441.
- phosphoribosylformiminoaicar-phosphate <-> phosphoribulosylformimino-AICAR-phosphate in the cytosol. 1-(5-Phosphoribosyl)-5-[(5-Phosphoribosylamino)Methylideneamino]Imidazole-4-Carboxamide Ketol-Isomerase (EC 5.3.1.16), encoded by ssa:SSA_1443.
- L-Glutamine + phosphoribulosylformimino-AICAR-phosphate -> AICAR + L-Glutamate + H+ + D-erythro-imidazol-glycerol-phosphate in the cytosol. GLUTAMIDOTRANS-RXN (EC 2.4.2.-, 4.1.3.-, 4.3.2.10), encoded by sgo:SGO_1404 or ssa:SSA_1444.
- Formamide + L-Glutamate -> N-Formimino-L-glutamate + H2O in the cytosol. N-Formimino-L-glutamate formiminohydrolase (EC 3.5.3.8), encoded by sgo:SGO_1813.
- L-Glutamate + imidazole acetol-phosphate <-> L-histidinol-phosphate + 2-Oxoglutarate in the cytosol. 5-Amino-2-oxopentanoate:2-oxoglutarate aminotransferase (EC 2.6.1.9), encoded by sgo:SGO_1411.
- H2O + L-histidinol-phosphate -> Phosphate + L-Histidinol in the cytosol. HISTIDPHOS-RXN (EC 3.1.3.15), encoded by sgo:SGO_1401.
- L-Histidinol + NAD <-> NADH + H+ + L-Histidinal in the cytosol. Histidinol dehydrogenase (EC 1.1.1.23), encoded by ssa:SSA_1446.
- L-Histidinal + H2O + NAD <-> NADH + 2 H+ + L-Histidine in the cytosol. Histidinal dehydrogenase (EC 1.1.1.23), encoded by ssa:SSA_1446.
- L-Histidine -> Urocanate + NH3 in the cytosol. L-Histidine Ammonia-Lyase (Urocanate-Forming) (EC 4.3.1.3), encoded by sgo:SGO_1811.
- D-erythro-imidazol-glycerol-phosphate -> imidazole acetol-phosphate + H2O in the cytosol. D-erythro-1-(Imidazol-4-yl)glycerol 3-phosphate hydro-lyase (EC 4.2.1.19), encoded by ssa:SSA_1445.